Lactobacillus delbrueckii subsp. bulgaricus ATCC BAA-365 (opencobra/cobratoolbox): Lipopolysaccharide biosynthesis
Organism: Lactobacillus delbrueckii subsp. bulgaricus
3 reactions and 3 genes.

reaction | equation | compartment | EC | gene rule | PMID
GLCTR3: glucosyltransferase III (LPS core synthesis) | glucosyl-galactosyl-glucosyl-inner core oligosaccharide lipid A + UDPglucose => glucosyl-glucosyl-galactosyl-glucosyl-inner core oligosaccharide lipid A + H+ + UDP | cytosol | - | 321956.5.peg.94 | -
GLCTR4r: Glucosyltransferase IV, reversible | phosphate + Sucrose <=> D-Fructose + D-Glucose 1-phosphate | cytosol | - | 321956.5.peg.51 | -
TDPDRRr: dTDP-4-dehydrorhamnose reductase, reversible | dTDP-4-dehydro-6-deoxy-L-mannose(2-) + H+ + NADPH <=> dTDP-L-rhamnose + NADP+ | cytosol | - | 321956.5.peg.1546 | -

Genes: 321956.5.peg.94, 321956.5.peg.51, 321956.5.peg.1546